One carbon pool by folate in Neisseria gonorrhoeae FA 1090
Subsystem of KBase model GCF_000006845.1, a genome-scale metabolic model of Neisseria gonorrhoeae FA 1090. It holds 8 reactions and 5 genes.
The model file names no subsystems; reactions are grouped by the subsystem or pathway that their identifiers have in BiGG, VMH, KEGG or MetaCyc, so a group may be only a fragment of its pathway.

1. 5-methyltetrahydrofolate:NADP+ oxidoreductase (rxn00910_c0), EC 1.5.1.20
   NADP + 5-Methyltetrahydrofolate ⇌ NADPH + H+ + 5-10-Methylenetetrahydrofolate  (cytosol)
   Genes: NGO0929
   KEGG R01224

2. 5,10-methylenetetrahydrofolate:NADP+ oxidoreductase (rxn00907_c0), EC 1.5.1.5
   NADP + 5-10-Methylenetetrahydrofolate ⇌ NADPH + 5-10-Methenyltetrahydrofolate  (cytosol)
   Genes: NGO1999
   KEGG R01220

3. 5,10-Methenyltetrahydrofolate 5-hydrolase(decyclizing) (rxn01211_c0), EC 3.5.4.9
   H2O + 5-10-Methenyltetrahydrofolate ⇌ H+ + 10-Formyltetrahydrofolate  (cytosol)
   Genes: NGO0062 or NGO1999
   KEGG R01655

4. Formate:tetrahydrofolate ligase (ADP-forming) (rxn00690_c0), EC 6.3.4.3
   ATP + Formate + Tetrahydrofolate ⇌ ADP + Phosphate + 10-Formyltetrahydrofolate  (cytosol)
   Genes: NGO0062
   KEGG R00943

5. 5-methyltetrahydrofolate:NAD+ oxidoreductase (rxn04954_c0), EC 1.5.1.20
   NAD + 5-Methyltetrahydrofolate ⇌ NADH + H+ + 5-10-Methylenetetrahydrofolate  (cytosol)
   Genes: NGO0929
   KEGG R07168

6. 5-Formyltetrahydrofolate cyclo-ligase (ADP-forming) (rxn01653_c0), EC 6.3.3.2
   ATP + 5-Formyltetrahydrofolate → ADP + Phosphate + 5-10-Methenyltetrahydrofolate  (cytosol)
   Genes: NGO1977
   KEGG R02301

7. 5,6,7,8-Tetrahydrofolate:NADP+ oxidoreductase (rxn00686_c0), EC 1.5.1.3
   NADP + Tetrahydrofolate ⇌ NADPH + H+ + Dihydrofolate  (cytosol)
   Genes: NGO1694
   KEGG R00939

8. Dihydrofolate:NADP+ oxidoreductase (rxn01602_c0), EC 1.5.1.3
   NADP + Dihydrofolate ⇌ NADPH + H+ + Folate  (cytosol)
   Genes: NGO1694
   KEGG R02236